Lactobacillus rhamnosus strain Lrh5 (Tjmoutinho/Lactobacillus): Porphyrin and chlorophyll metabolism
Organism: Lacticaseibacillus rhamnosus
15 reactions and 4 genes.
The model file names no subsystems; reactions are grouped by the subsystem or pathway that their identifiers have in BiGG, VMH, KEGG or MetaCyc, so a group may be only a fragment of its pathway.

1. L-Glutamate:tRNA(Glu) ligase (AMP-forming) (rxn06937_c), EC 6.1.1.17, 6.1.1.24
   ATP + L-Glutamate + tRNA-Glu → PPi + AMP + H+ + L-Glutamyl-tRNA-Glu  (cytosol)
   Genes: 47715_._154_._peg_._2915

2. Coproporphyrinogen:oxygen oxidoreductase(decarboxylating) (rxn02303_c), EC 1.3.3.3
   O2 + 2 H+ + CoproporphyrinogenIII ⇌ 2 H2O + 2 CO2 + ProtoporphyrinogenIX  (cytosol)
   Genes: 47715_._154_._peg_._2873

3. protoheme ferro-lyase (protoporphyrin-forming) (rxn00224_c), EC 4.99.1.1
   Protoporphyrin + Fe2+ ⇌ Heme + 2 H+  (cytosol)
   Genes: 47715_._154_._peg_._629

4. Nicotinate-nucleotide:dimethylbenzimidazole phospho-D-ribosyltransferase (rxn02897_c), EC 2.4.2.21
   Nicotinate ribonucleotide + Dimethylbenzimidazole → H+ + Niacin + alpha-Ribazole 5'-phosphate  (cytosol)

5. alpha-ribazole 5-phosphate phosphatase (rxn03150_c), EC 3.1.3.73
   H2O + alpha-Ribazole 5'-phosphate → Phosphate + alpha-Ribazole  (cytosol)

6. Adenosylcobalamin 5'-phosphate synthase (rxn03538_c), EC 2.7.8.26
   alpha-Ribazole + Adenosylcobinamide-GDP → H+ + GMP + Calomide  (cytosol)

7. Protoporphyrinogen-IX:oxygen oxidoreductase (rxn02304_c), EC 1.3.3.4
   6 H2O + 2 Protoporphyrin → 3 O2 + 2 ProtoporphyrinogenIX  (cytosol)

8. ATP:cobinamide Cobeta-adenosyltransferase (rxn05029_c), EC 2.5.1.17
   ATP + H+ + Cobinamide → Triphosphate + Adenosyl cobinamide  (cytosol)

9. Adenosyl cobinamide kinase (rxn03536_c), EC 2.7.1.156
   ATP + Adenosyl cobinamide ⇌ ADP + H+ + Adenosyl cobinamide phosphate  (cytosol)
   Genes: 47715_._154_._peg_._398

10. rxn04413 (rxn04413_c), EC 2.7.1.156
   GTP + Adenosyl cobinamide ⇌ GDP + H+ + Adenosyl cobinamide phosphate  (cytosol)
   Genes: 47715_._154_._peg_._398

11. Adenosyl cobinamide phosphate guanyltransferase (rxn03537_c), EC 2.7.7.62
   GTP + Adenosyl cobinamide phosphate → PPi + H+ + Adenosylcobinamide-GDP  (cytosol)

12. Uroporphyrinogen-III carboxy-lyase (rxn02288_c), EC 4.1.1.37
   4 CO2 + CoproporphyrinogenIII → 4 H+ + UroporphyrinogenIII  (cytosol)

13. S-Adenosyl-L-methionine:uroporphyrin-III C-methyltransferase (rxn02287_c), EC 2.1.1.107
   2 S-Adenosyl-L-methionine + UroporphyrinogenIII → 2 S-Adenosyl-homocysteine + H+ + Precorrin 2  (cytosol)

14. S-Adenosyl-L-methionine:uroporphyrin-III C-methyltransferase (rxn02774_c), EC 1.3.1.76
   NAD + Precorrin 2 → NADH + 2 H+ + Sirohydrochlorin  (cytosol)

15. S-Adenosyl-L-methionine:uroporphyrin-III C-methyltransferase (rxn02056_c), EC 4.99.1.4
   Sirohydrochlorin + Fe2+ → 2 H+ + Siroheme  (cytosol)

Genes: 47715_._154_._peg_._2915, 47715_._154_._peg_._398, 47715_._154_._peg_._2873, 47715_._154_._peg_._629